# Cardiolipin Biosynthesis CL(14:0/a-17:0/18:0/a-25:0) (PW204417)

Organism: Homo sapiens
Category: Metabolic

## Description
Cardiolipin (CL) is an important component of the inner mitochondrial membrane where it constitutes about 20% of the total lipid composition. It is essential for the optimal function of numerous enzymes that are involved in mitochondrial energy metabolism (Wikipedia). Cardiolipin biosynthesis occurs mainly in the mitochondria, but there also exists an alternative synthesis route for CDP-diacylglycerol that takes place in the endoplasmic reticulum. This second route may supplement this pathway. All membrane-localized enzymes are coloured dark green in the image. First, dihydroxyacetone phosphate (or glycerone phosphate) from glycolysis is used by the cytosolic enzyme glycerol-3-phosphate dehydrogenase [NAD(+)] to synthesize sn-glycerol 3-phosphate. Second, the mitochondrial outer membrane enzyme glycerol-3-phosphate acyltransferase esterifies an acyl-group to the sn-1 position of sn-glycerol 3-phosphate to form 1-acyl-sn-glycerol 3-phosphate (lysophosphatidic acid or LPA). Third, the enzyme 1-acyl-sn-glycerol-3-phosphate acyltransferase converts LPA into phosphatidic acid (PA or 1,2-diacyl-sn-glycerol 3-phosphate) by esterifying an acyl-group to the sn-2 position of the glycerol backbone. PA is then transferred to the inner mitochondrial membrane to continue cardiolipin synthesis. Fourth, magnesium-dependent phosphatidate cytidylyltransferase catalyzes the conversion of PA into CDP-diacylglycerol. Fifth, CDP-diacylglycerol--glycerol-3-phosphate 3-phosphatidyltransferase synthesizes phosphatidylglycerophosphate (PGP). Sixth, phosphatidylglycerophosphatase and protein-tyrosine phosphatase dephosphorylates PGP to form phosphatidylglycerol (PG). Last, cardiolipin synthase catalyzes the synthesis of cardiolipin by transferring a phosphatidyl group from a second CDP-diacylglycerol to PG. It requires a divalent metal cation cofactor.

## References
PMID 16678169, PMID 21173190, PMID 22409430, PMID 16460752